Pentose phosphate pathway in Porphyromonas gingivalis 381
Subsystem of 1403335.5 (emmamglass/PATHGENN), a genome-scale metabolic model of Porphyromonas gingivalis 381. It holds 10 reactions and 13 genes.
The model file names no subsystems; reactions are grouped by the subsystem or pathway that their identifiers have in BiGG, VMH, KEGG or MetaCyc, so a group may be only a fragment of its pathway.
Gene identifiers with a prefix, such as psl:Psta_4204, appear to be sequence matches in KEGG and can belong to other species.

1. D-Glucono-1,5-lactone lactonohydrolase (rxn01107_c), EC 3.1.1.17
   Gluconolactone + H2O ⇌ GLCN + H+  (cytosol)
   Genes: psl:Psta_4204

2. 5-phosphoribose isomerase (rxn38284_c), EC 5.3.1.6
   ribose-5-phosphate ⇌ D-Ribulose5-phosphate  (cytosol)
   Genes: pcay:FRD00_24375 or pgi:PG_1747

3. Erythrose-4-Phosphate Epimerase (rxn28146_c), EC 5.1.3.1
   D-Ribulose5-phosphate ⇌ D-Xylulose5-phosphate  (cytosol)
   Genes: pgi:PG_1595

4. Transketolase (rxn34273_c), EC 2.2.1.1
   alpha-D-Ribose 5-phosphate + D-Xylulose5-phosphate ⇌ Glyceraldehyde3-phosphate + Sedoheptulose7-phosphate  (cytosol)
   Genes: pgn:PGN_1689

5. D-Fructose 6-phosphate:D-glyceraldehyde-3-phosphate glycolaldehyde transferase (rxn27536_c), EC 2.2.1.1
   D-Xylulose5-phosphate + D-Erythrose4-phosphate ⇌ 6-O-phosphonato-beta-D-fructofuranose + Glyceraldehyde3-phosphate  (cytosol)
   Genes: pgn:PGN_1689

6. Transaldolase (rxn33318_c), EC 2.2.1.2
   Glyceraldehyde3-phosphate + Sedoheptulose7-phosphate ⇌ D-fructose-6-phosphate + D-Erythrose4-phosphate  (cytosol)
   Genes: pgi:PG_0230

7. 2-Deoxy-D-Ribose-5-Phosphate Acetaldehyde-Lyase (D-Glyceraldehyde-3-Phosphate-Forming) (rxn00784_c), EC 4.1.2.4
   deoxyribose-5-phosphate ⇌ Acetaldehyde + Glyceraldehyde3-phosphate  (cytosol)
   Genes: pgn:PGN_1941

8. ATP:(R)-glycerate 2-phosphotransferase (rxn27876_c), EC 2.7.1.-, 2.7.1.165, 2.7.1.31
   Glycerate + ATP ⇌ 2-Phospho-D-glycerate + ADP + H+  (cytosol)
   Genes: pgn:PGN_1792 or bun:Bun01g_23760 or caer:CSV91_07250

9. Phosphoglucomutase (rxn34262_c), EC 5.4.2.2, 5.4.2.7
   Ribose 1-phosphate ⇌ alpha-D-Ribose 5-phosphate  (cytosol)
   Genes: pgn:PGN_1955 or salx:SALLE_v1c03860

10. 5-phosphoribose pyrophosphorylase (rxn38273_c), EC 2.7.6.1
   ATP + ribose-5-phosphate ⇌ AMP + H+ + PRPP  (cytosol)
   Genes: pgn:PGN_0149

Genes: psl:Psta_4204, pgi:PG_1595, pgn:PGN_1689, pcay:FRD00_24375, pgi:PG_1747, pgn:PGN_1792, bun:Bun01g_23760, caer:CSV91_07250, pgn:PGN_1955, salx:SALLE_v1c03860, pgi:PG_0230, pgn:PGN_1941, pgn:PGN_0149